AGORA2 Escherichia coli KTE155: Butanoate metabolism
Organism: Escherichia coli KTE155
9 reactions and 10 genes.

- (S)-3-hydroxybutanoyl-CoA(4-) <-> (R)-3-hydroxybutanoyl-CoA(4-) in the cytosol. (S)-3-Hydroxybutanoyl-coa[c] 3-epimerase (EC 5.1.2.3), encoded by (A319_RS08180 or A319_RS00790) or (A319_RS00790 or A319_RS08180).
- Acetoacetyl-CoA + Acetate <-> Acetoacetate + Acetyl-CoA in the cytosol. Acetyl-CoA:acetoacetyl-CoA transferase, reversible (EC 2.8.3.8), encoded by (A319_RS08785 or A319_RS11565) and (A319_RS08790 or A319_RS11565).
- (R)-3-hydroxybutyrate + Nicotinamide adenine dinucleotide <-> Acetoacetate + proton + Nicotinamide adenine dinucleotide - reduced in the cytosol. (R)-3-Hydroxybutanoate:NAD+ oxidoreductase (EC 1.1.1.30), encoded by A319_RS06370.
- Acetate + Butanoyl-CoA <-> Acetyl-CoA + Butyrate in the cytosol. Acetyl-CoA:butyrate-CoA transferase, reversible (EC 2.8.3.8), encoded by (A319_RS11565 or A319_RS08790) and (A319_RS11565 or A319_RS08785).
- Flavin adenine dinucleotide oxidized + glutaryl-CoA(5-) + proton -> crotonoyl-CoA(4-) + Carbon dioxide + Flavin adenine dinucleotide reduced in the cytosol. glutaryl-CoA dehydrogenase (EC 1.3.8.6), no gene assigned.
- crotonoyl-CoA(4-) + proton + Nicotinamide adenine dinucleotide - reduced <-> Butanoyl-CoA + Nicotinamide adenine dinucleotide in the cytosol. acyl-CoA dehydrogenase (butanoyl-CoA) (EC 1.3.8.1), encoded by A319_RS18210.
- D-Malate + Nicotinamide adenine dinucleotide -> Carbon dioxide + Nicotinamide adenine dinucleotide - reduced + Pyruvate in the cytosol. malate decarboxylating oxidoreductase (decarboxylating) (EC 1.1.1.83), encoded by A319_RS11055 and A319_RS11055.
- Water + Nicotinamide adenine dinucleotide + Succinic semialdehyde <-> 2 proton + Nicotinamide adenine dinucleotide - reduced + Succinate in the cytosol. succinate-semialdehyde dehydrogenase (NAD), reversible (EC 1.2.1.16, 1.2.1.24), encoded by A319_RS12410.
- Water + Nicotinamide adenine dinucleotide phosphate + Succinic semialdehyde <-> 2 proton + Nicotinamide adenine dinucleotide phosphate - reduced + Succinate in the cytosol. succinate-semialdehyde dehydrogenase (NADP), reversible (EC 1.2.1.16), encoded by A319_RS06730.

Genes: A319_RS08180, A319_RS00790, A319_RS08785, A319_RS11565, A319_RS08790, A319_RS18210, A319_RS06370, A319_RS11055, A319_RS12410, A319_RS06730